One subsystem of model_modified (SysBioChalmers/EnzymeConstrained_humanModels), a genome-scale metabolic model of Homo sapiens: 30 reactions and 36 genes.

1. HMR_3877, EC 3.3.1.1
   H2O + SAH => adenosine + homocysteine  (cytosol)
   Genes: AHCY or AHCYL2 or AHCYL1
   Evidence: PMID 8093102

2. HMR_3879, EC 4.2.1.22
   homocysteine + serine => H2O + L-cystathionine  (cytosol)
   Genes: CBS
   Evidence: PMID 681363

3. HMR_3881, EC 4.4.1.1
   H2O + L-cystathionine => 2-oxobutyrate + cysteine + H+ + NH3  (cytosol)
   Genes: CTH
   Evidence: PMID 10212249, 629532

4. HMR_3912, EC 2.6.1.1, 2.6.1.3
   AKG + cysteine <=> glutamate + mercaptopyruvate  (cytosol)
   Genes: GOT1 or GOT2
   Evidence: PMID 7426616, 7719646

5. HMR_8066, EC 2.6.1.1, 2.6.1.3
   3-sulfopyruvate + glutamate <=> AKG + L-cysteate  (cytosol)
   Genes: GOT1 or GOT2

6. HMR_3928, EC 2.8.1.2
   H+ + mercaptopyruvate + sulfite => H2S2O3 + pyruvate  (cytosol)
   Genes: MPST or TST
   Evidence: PMID 1953758, 851908

7. L-Cysteine L-Homocysteine-Lyase (Deaminating), EC 4.4.1.1
   cysteine + H2O <=> H+ + H2S + NH4+ + pyruvate  (cytosol)
   Genes: CTH
   Evidence: PMID 10212249, 629532

8. HMR_4323, EC 4.2.1.22
   H+ + H2S + serine => cysteine + H2O  (cytosol)
   Genes: CBS
   Evidence: PMID 681363

9. HMR_3995, EC 1.8.1.9
   cystine + H+ + NADPH <=> 2 cysteine + NADP+  (cytosol)
   Genes: ATG9B or TXNRD2 or TXNRD3 or TXNRD1
   Evidence: PMID 18042542

10. HMR_4302, EC 4.4.1.1, 4.4.1.8
   cysteine + H2O => 2 H+ + H2S + NH3 + pyruvate  (cytosol)
   Genes: CTH
   Evidence: PMID 10212249, 629532

11. 3-Mercaptopyruvate:Cyanide Sulfurtransferase, EC 2.8.1.2
   mercaptopyruvate + sulfite => pyruvate + thiosulfate  (cytosol)
   Genes: MPST or TST

12. HMR_6518, EC 2.8.1.2
   hydrogen-cyanide + mercaptopyruvate => H+ + pyruvate + thiocyanate  (cytosol)
   Genes: MPST or TST

13. HMR_6519, EC 1.1.1.27
   3-mercaptolactate + NAD+ <=> H+ + mercaptopyruvate + NADH  (cytosol)
   Genes: LDHB or UEVLD or LDHC

14. HMR_3917, EC 2.1.1.13
   5-methyl-THF + homocysteine => H+ + methionine + THF  (cytosol)
   Genes: MTR
   Evidence: PMID 7961628, 9013615

15. HMR_3875, EC 2.5.1.6
   ATP + H2O + methionine => Pi + PPi + SAM  (cytosol)
   Genes: MAT2B or MAT1A or MAT2A
   Evidence: PMID 7213623

16. HMR_3919, EC 3.5.1.14
   H2O + N-acetylmethionine <=> acetate + methionine  (cytosol)
   Genes: ACY1
   Evidence: PMID 9518469

17. HMR_3920, EC 3.1.1.2
   H2O + homocysteine-thiolactone <=> H+ + homocysteine  (cytosol)
   Genes: PON3 or PON2
   Evidence: PMID 12234471, 11226414

18. HMR_5381
   PAPS + thioredoxin => oxidized thioredoxin + PAP + sulfite  (cytosol)
   Genes: SULT1A3

19. HMR_5385, EC 5.3.1.23
   methylthioribose-1p => S-methyl-5-thio-D-ribulose-1-phosphate  (cytosol)
   Genes: MRI1

20. HMR_5386, EC 4.2.1.109
   S-methyl-5-thio-D-ribulose-1-phosphate => 2,3-diketo-5-methylthiopentyl-1-phosphate + H2O  (cytosol)
   Genes: APIP

21. 5- (Methylthio)-2, 3-Dioxopentyl-Phosphate Phosphohydrolase (Isomerizing), EC 3.1.3.77
   2,3-diketo-5-methylthiopentyl-1-phosphate + H2O => 1,2-dihydroxy-5-(methylthio)pent-1-en-3-one + Pi  (cytosol)
   Genes: ENOPH1

22. HMR_5388, EC 1.13.11.53
   1,2-dihydroxy-5-(methylthio)pent-1-en-3-one + O2 => 3-(methylthio)propionic acid + CO + formate + 2 H+  (cytosol)
   Genes: ADI1

23. 1, 2-Dihydroxy-5- (Methylthio)Pent-1-En-3-One:Oxygen Oxidoreductase (Formate-Forming), EC 1.13.11.54
   1,2-dihydroxy-5-(methylthio)pent-1-en-3-one + O2 => 4-methylthio-2-oxobutanoic acid + formate + 2 H+  (cytosol)
   Genes: ADI1

24. HMR_6520, EC 2.8.1.1
   hydrogen-cyanide + thiosulfate <=> H+ + sulfite + thiocyanate  (mitochondria)
   Genes: MPST or TST
   Evidence: PMID 1953758, 9070219

25. HMR_4189, EC 1.8.3.1
   H2O + O2 + sulfite => H2O2 + sulfate  (mitochondria)
   Genes: SUOX
   Evidence: PMID 12763039, 16475804, 17459792

26. HMR_8062
   dehydroalanine + NADPH + PAPS => L-cysteate + NADP+ + PAP  (cytosol)
   Genes: SULT1A3

27. HMR_8068, EC 1.1.1.37
   (S)-3-sulfolactate + NAD+ <=> 3-sulfopyruvate + H+ + NADH  (cytosol)
   Genes: MDH1 or MDH1B

28. HMR_8069, EC 1.1.1.37
   (S)-3-sulfolactate + NAD+ <=> 3-sulfopyruvate + H+ + NADH  (mitochondria)
   Genes: MDH2

29. HMR_8067, EC 2.6.1.1, 2.6.1.3
   3-sulfopyruvate + glutamate <=> AKG + L-cysteate  (mitochondria)
   Genes: GOT2

30. HMR_8641, EC 2.1.1.37
   DNA + SAM => DNA-5-methylcytosine + H+ + SAH  (nucleus)
   Genes: (DNMT3B and DNMT1) or TRDMT1 or DNMT3A

Subsystem: Cysteine and methionine metabolism